LF_bin_16_pep (JianfengLiu1/Biohydrogen_GEMs_iMeta): Nucleotide Metabolism
Organism: an organism or community that the file does not name
9 reactions and 2 genes.
The model file names no subsystems; reactions are grouped by the subsystem or pathway that their identifiers have in BiGG, VMH, KEGG or MetaCyc, so a group may be only a fragment of its pathway.

1. Adenylate kinase (Inorganic triphosphate), EC 2.7.4.3
   AMP + Inorganic triphosphate <=> ADP + Diphosphate  (cytosol)
   Genes: LF_bin_16_GM001457

2. Adenylate kinase (Inorganic triphosphate)
   AMP + Inorganic triphosphate <=> ADP + Diphosphate  (cytosol)
   Genes: LF_bin_16_GM001457

3. CMP deaminase, EC 3.5.4.12
   CMP + H2O + H+ => Ammonium + UMP  (cytosol)
   Genes: LF_bin_16_GM001434

4. Deoxyadenosine kinase
   ATP + Deoxyadenosine => ADP + DAMP + H+  (cytosol)

5. Deoxyuridine kinase (ATP:Deoxyuridine)
   ATP + Deoxyuridine => ADP + DUMP + H+  (cytosol)

6. NAD kinase dTTP
   DTTP + Nicotinamide adenine dinucleotide <=> DTDP + Nicotinamide adenine dinucleotide phosphate + H+  (cytosol)

7. Purine-nucleoside phosphorylase (Deoxyguanosine)
   Deoxyguanosine + Phosphate <=> 2-Deoxy-D-ribose 1-phosphate + Guanine  (cytosol)

8. Purine-nucleoside phosphorylase (Inosine)
   Inosine + Phosphate <=> Hypoxanthine + Alpha-D-Ribose 1-phosphate  (cytosol)

9. Purine-nucleoside phosphorylase (Xanthosine)
   Phosphate + Xanthosine <=> Alpha-D-Ribose 1-phosphate + Xanthine  (cytosol)

Genes: LF_bin_16_GM001457, LF_bin_16_GM001434